A KEGG organism pathway
Organism: Bacillus velezensis CAU B946 (Prokaryotes > Bacteria > Bacilli > Bacillus)
Projected from a reference pathway through KEGG orthologs, so not all of it need apply to this organism.

Reactions
- L-Selenocysteine => L-Alanine + Hydrogen selenide. L-Selenocysteine + Reduced acceptor <=> Hydrogen selenide + L-Alanine + Acceptor (R03599, EC 4.4.1.16). Catalysed by cysteine desulfurase / selenocysteine lyase: sufS (BACAU_3003).
- Selenate => Adenylyl selenate. ATP + Selenate <=> Diphosphate + Adenylyl selenate (R04929, EC 2.7.7.4). Catalysed by sulfate adenylyltransferase: sat (BACAU_1513).
- L-Selenocysteine => L-Selenocystathionine. O-Phosphorylhomoserine + L-Selenocysteine <=> L-Selenocystathionine + Orthophosphate (R04944, EC 2.5.1.48). Catalysed by cystathionine gamma-synthase: yjcI (BACAU_1154).
- L-Selenocystathionine => Selenohomocysteine. L-Selenocystathionine + H2O <=> Selenohomocysteine + Ammonia + Pyruvate (R04941, EC 4.4.1.13). Catalysed by cysteine-S-conjugate beta-lyase: yjcJ (BACAU_1155); cysteine-S-conjugate beta-lyase: patB (BACAU_2881).
- Selenohomocysteine => L-Selenomethionine. Selenohomocysteine + 5-Methyltetrahydropteroyltri-L-glutamate <=> L-Selenomethionine + Tetrahydropteroyltri-L-glutamate (R09365, EC 2.1.1.13, 2.1.1.14). Catalysed by 5-methyltetrahydropteroyltriglutamate--homocysteine methyltransferase: metE (BACAU_1281); methionine synthase / methylenetetrahydrofolate reductase (NADH): yitJ (BACAU_1062).
- L-Selenomethionine => Selenomethionyl-tRNA(Met). ATP + L-Selenomethionine + tRNA(Met) <=> AMP + Diphosphate + Selenomethionyl-tRNA(Met) (R04773, EC 6.1.1.10). Catalysed by methionyl-tRNA synthetase: metS (BACAU_0039).
- L-Selenocysteine => L-Selenocystathionine. O-Succinyl-L-homoserine + L-Selenocysteine <=> L-Selenocystathionine + Succinate (R04946, EC 2.5.1.48). Catalysed by cystathionine gamma-synthase: yjcI.
- Selenite => Hydrogen selenide. Hydrogen selenide + 3 NADP+ + 3 H2O <=> Selenite + 3 NADPH + 5 H+ (R03596, EC 1.8.1.9). Catalysed by thioredoxin reductase (NADPH): trxB (BACAU_3229).
- Methylselenic acid => Methaneselenol. 2 NADPH + 2 H+ + Methylselenic acid <=> 2 NADP+ + 2 H2O + Methaneselenol (R09372, EC 1.8.1.9). Catalysed by thioredoxin reductase (NADPH): trxB.

The pathway described above: Selenocompound metabolism - Bacillus velezensis CAU B946
KEGG pathway baq00450
Class: Metabolism > Metabolism of other amino acids
